AGORA2 Enterococcus faecalis B2535: Glycine, serine, alanine, and threonine metabolism
Organism: Enterococcus faecalis B2535
10 reactions and 8 genes.

- L-aspartate + ATP => 4-Phospho-L-aspartate + ADP in the cytosol. aspartate kinase, irreversible, encoded by 1157358.3.355.peg.
- L-Aspartate 4-semialdehyde + NADP+ + phosphate <=> 4-Phospho-L-aspartate + H+ + NADPH in the cytosol. aspartate-semialdehyde dehydrogenase (EC 1.2.1.11), encoded by 1157358.3.1132_2.peg.
- S-Aminomethyldihydrolipoylprotein + 5,6,7,8-Tetrahydrofolate => Dihydrolipolprotein + 5,10-Methylenetetrahydrofolate + Ammonium in the cytosol. glycine cleavage complex (EC 2.1.2.10), encoded by unknown gene and S9Y_RS16640.
- Dihydrolipolprotein + NAD+ => H+ + Lipoylprotein + NADH in the cytosol. glycine-cleavage complex (EC 1.8.1.4), encoded by (S9Y_RS16640 and unknown genes and S9Y_RS16640).
- L-serine + 5,6,7,8-Tetrahydrofolate <=> Glycine + H2O + 5,10-Methylenetetrahydrofolate in the cytosol. Glycine Hydroxymethyltransferase, Reversible (EC 2.1.2.1), encoded by 1157358.3.2346.peg.
- L-homoserine + NAD+ <=> L-Aspartate 4-semialdehyde + H+ + NADH in the cytosol. homoserine dehydrogenase (NADH) (EC 1.1.1.3), encoded by 1157358.3.2255.peg.
- L-homoserine + NADP+ <=> L-Aspartate 4-semialdehyde + H+ + NADPH in the cytosol. homoserine dehydrogenase (NADPH) (EC 1.1.1.3), encoded by 1157358.3.2255.peg.
- ATP + L-homoserine => ADP + H+ + O-phosphonato-L-homoserine(2-) in the cytosol. homoserine kinase (EC 2.7.1.39), encoded by 1157358.3.2253_6.peg.
- H2O + O-phosphonato-L-homoserine(2-) => phosphate + L-threonine in the cytosol. Threonine Synthase (EC 4.2.3.1), encoded by 1157358.3.2254.peg.
- Pyruvate + L-serine <=> L-alanine + 3-hydroxypyruvate in the cytosol. serine-pyruvate aminotransferase (EC 2.6.1.51), encoded by S9Y_RS17565 and S9Y_RS17565.

Genes: 1157358.3.1132_2.peg, 1157358.3.355.peg, S9Y_RS16640, 1157358.3.2346.peg, 1157358.3.2255.peg, 1157358.3.2253_6.peg, S9Y_RS17565, 1157358.3.2254.peg